CoA Catabolism in Homo sapiens
Subsystem of mcadre_results (LewisLabUCSD/iCHO3K), a genome-scale metabolic model of Homo sapiens. It holds 3 reactions and 3 genes.

reaction | equation | compartment | EC | gene rule | PMID
DPCOAPP: pyrophasphatase (dephospho-CoA) | Dephospho-CoA + H2O → AMP + 2 H+ + Pantetheine 4'-phosphate | cytosol | 3.6.1.9 | - | -
PAN4PP: phosphatase (pan4p) | H2O + Pantetheine 4'-phosphate → Phosphate + Pantetheine | cytosol | 3.1.3.- | - | -
PNTEH: Hydrolase Class ( RXN R02973) | H2O + Pantetheine → Cysteamine + (R)-Pantothenate | cytosol | 3.5.1.92 | (VNN1) and (VNN2) and (VNN3P) or (VNN1) and (VNN2) and (VNN3P) or (VNN1) and (VNN2) and (VNN3P) or (VNN1) and (VNN3P) and (VNN2) or (VNN2) and (VNN1) and (VNN3P) or (VNN1) and (VNN3P) and (VNN2) | -